iMM904_NADcorrected_1127_FTHFLm_YPD (tlawrence3/Tasmanian-Devil), a genome-scale metabolic model of Saccharomyces cerevisiae S288C: subsystems with one or two reactions

Starch and Sucrose Metabolism
- 1 3 beta D Glucan + H2O => D_Glucose in the cytoplasm. Endo 1 3 beta glucan glucohydrase, encoded by BGL2.
- 1 3 beta D Glucan + H2O => D_Glucose in the extracellular. Exo 1 3 beta glucan glucohydrase, encoded by SPR1 or EXG2 or EXG1.

Nitrogen Metabolism
- ATP + Bicarbonate + Urea <=> ADP + Allophanate + H + Phosphate in the cytoplasm. urea carboxylase (EC 6.3.4.6), encoded by DUR12.
- Allophanate + H2O + 3 H => 2 CO2 + 2 Ammonium in the cytoplasm. allophanate hydrolase (EC 3.5.1.54), encoded by DUR12.

Arabinose Metabolism
- L_Arabinose + H + Nicotinamide adenine dinucleotide phosphate reduced => L_Arabinitol + NADP+ in the cytoplasm. arabinose reductase (EC 1.1.1.2, 1.1.1.21), encoded by GRE3.

Asparagine metabolism
- L_Asparagine + H2O => L_Aspartate + Ammonium in the cytoplasm. L asparaginase (EC 3.5.1.1, 3.5.1.38, 3.5.5.4), encoded by ASP1.
- L_Asparagine + H2O => L_Aspartate + Ammonium in the extracellular. L asparaginase extracellular (EC 3.5.1.1, 3.5.1.38, 3.5.5.4), encoded by ASP3-4 or ASP3-3 or ASP3-2 or ASP3-1.

Glycoprotein Metabolism
- Dolichol_phosphate [cytoplasm] + GDP D mannose [cytoplasm] => Dolichyl phosphate D mannose [endoplasmic_reticulum] + GDP [cytoplasm]. Dolichyl phosphate D mannosyltransferase, encoded by DPM1.
- Dolichyl phosphate D mannose => Dolichol_phosphate + H + Mannan in the endoplasmic_reticulum. Dolichyl phosphate mannose protein mannosyltransferase endoplasmic reticular, encoded by (PMT1 and PMT2) or PMT3 or PMT4 or PMT5 or PMT6.

Methane Metabolism
- Formate + NAD+ => CO2 + Nicotinamide adenine dinucleotide reduced in the cytoplasm. formate dehydrogenase (EC 1.2.1.2), encoded by FDH1 or FDH2 or YPL276W.

Pyridoxine Metabolism
- H2O + Pyridoxamine 5 phosphate => Phosphate + Pyridoxamine in the cytoplasm. hypothetical enyme (EC 3.1.3.74), no gene assigned.
- ATP + Pyridoxamine => ADP + H + Pyridoxamine 5 phosphate in the cytoplasm. pyridoxamine kinase (EC 2.7.1.35), no gene assigned.

Anaplerotic Reactions
- Acetyl_CoA + Glyoxylate + H2O => Coenzyme_A + H + L_Malate in the cytoplasm. malate synthase (EC 2.3.3.9), encoded by DAL7 or MLS1.